One subsystem of KBase model GCF_000166395.1, a genome-scale metabolic model of Leadbetterella byssophila DSM 17132: 9 reactions and 11 genes.
The model file names no subsystems; reactions are grouped by the subsystem or pathway that their identifiers have in BiGG, VMH, KEGG or MetaCyc, so a group may be only a fragment of its pathway.

reaction | equation | compartment | EC | gene rule | PMID
maltose glucohydrolase | H2O + Maltose => 2 D-Glucose | cytosol | 3.2.1.20 | LBYS_RS11590 or LBYS_RS12535 | -
alpha,alpha-Trehalose:orthophosphate beta-D-glucosyltransferase | Phosphate + TRHL <=> D-Glucose + beta-D-Glucose 1-phosphate | cytosol | 2.4.1.64 | LBYS_RS02895 | -
Maltose:phosphate 1-beta-D-glucosyltransferase | Phosphate + Maltose <=> D-Glucose + beta-D-Glucose 1-phosphate | cytosol | 2.4.1.8 | LBYS_RS02895 | -
alpha,alpha-Trehalose glucohydrolase | H2O + TRHL <=> 2 D-Glucose | cytosol | 3.2.1.28 | LBYS_RS13925 | -
beta-D-Glucose 1-phosphate 1,6-phosphomutase | beta-D-Glucose 1-phosphate <=> beta-D-Glucose 6-phosphate | cytosol | 5.4.2.6 | LBYS_RS02910 and LBYS_RS01880 and LBYS_RS07600 | -
Maltose alpha-D-glucosylmutase | Maltose <=> TRHL | cytosol | 5.4.99.16 | LBYS_RS08605 | -
cellobiose glucohydrolase | H2O + CELB => 2 beta-D-Glucose | cytosol | 3.2.1.21 | LBYS_RS01355 and LBYS_RS06255 | -
CTP:alpha-D-glucose-1-phosphate cytidylyltransferase | CTP + Glucose-1-phosphate <=> PPi + CDP-glucose | cytosol | 2.7.7.33 | LBYS_RS12285 | -
cellobiose glucohydrolase | H2O + CELB => 2 D-Glucose | cytosol | 3.2.1.21, 3.2.1.74 | LBYS_RS01355 and LBYS_RS06255 | -

Subsystem: Starch and sucrose metabolism